Arginine and proline metabolism in Bacillus subtilis subsp. subtilis str. 168
Subsystem of cl2-2c_transposed_filled_constrained (YahyaFarooqi/AntiGEM), a genome-scale metabolic model of Bacillus subtilis subsp. subtilis str. 168. It holds 11 reactions and 16 genes.
The model file names no subsystems; reactions are grouped by the subsystem or pathway that their identifiers have in BiGG, VMH, KEGG or MetaCyc, so a group may be only a fragment of its pathway.

1. Acetylglutamate kinase (ACGK), EC 2.7.2.8
   N-Acetyl-L-glutamate + ATP -> N-Acetyl-L-glutamyl 5-phosphate + ADP  (cytosol)
   Genes: argB [BSU11210]

2. N-acetyl-g-glutamyl-phosphate reductase (AGPR), EC 1.2.1.38
   N-Acetyl-L-glutamyl 5-phosphate + H+ + NADPH -> N-Acetyl-L-glutamate 5-semialdehyde + NADP+ + Phosphate  (cytosol)
   Genes: argC [BSU11190]

3. Acetylornithine transaminase (ACOTA), EC 2.6.1.11
   N-Acetyl-L-glutamate 5-semialdehyde + L-Glutamate -> N2-Acetyl-L-ornithine + 2-Oxoglutarate  (cytosol)
   Genes: argD [BSU11220]

4. Argininosuccinate synthase (ARGSS), EC 6.3.4.5
   L-Aspartate + ATP + L-Citrulline -> AMP + N(omega)-(L-Arginino)succinate + H+ + Diphosphate  (cytosol)
   Genes: argG [BSU29450]

5. Argininosuccinate lyase (ARGSL), EC 4.3.2.1
   N(omega)-(L-Arginino)succinate -> L-Arginine + Fumarate  (cytosol)
   Genes: argH [BSU29440]

6. Carbamoyl-phosphate synthase (glutamine-hydrolysing) (CBPS), EC 6.3.5.5
   2 ATP + L-Glutamine + H2O + Bicarbonate -> 2 ADP + Carbamoyl phosphate + L-Glutamate + 2 H+ + Phosphate  (cytosol)
   Genes: (carA [BSU11230] and carB [BSU11240]) or (pyrAA [BSU15510] and pyrAB [BSU15520])

7. Glutamate 5-kinase (GLU5K), EC 2.7.2.11
   ATP + L-Glutamate -> ADP + L-Glutamate 5-phosphate  (cytosol)
   Genes: proB [BSU13120] or proJ [BSU18470]

8. Glutamate-5-semialdehyde dehydrogenase (G5SD), EC 1.2.1.41
   L-Glutamate 5-phosphate + H+ + NADPH -> L-Glutamate 5-semialdehyde + NADP+ + Phosphate  (cytosol)
   Genes: proA [BSU13130]

9. L-glutamate 5-semialdehyde dehydratase (spontaneous) (G5SADs)
   L-Glutamate 5-semialdehyde -> 1-Pyrroline-5-carboxylate + H2O + H+  (cytosol)

10. Pyrroline-5-carboxylate reductase (P5CR), EC 1.5.1.2
   1-Pyrroline-5-carboxylate + 2 H+ + NADPH -> NADP+ + L-Proline  (cytosol)
   Genes: proCC [BSU12910] or proH [BSU18480] or proI [BSU23800]

11. Proline oxidase  L proline  NAD (PRO1x), EC 1.5.1.2, 1.5.99.8
   NAD+ + L-Proline -> 1-Pyrroline-5-carboxylate + 2 H+ + NADH  (cytosol)
   Genes: putB [BSU03200]